One subsystem of Rectum.out.p_ctg.gfa.seq.fa.len.circular.fa.137 (ParkinsonLab/ChickenGIT_modeling), a genome-scale metabolic model of an organism or community that the file does not name: 38 reactions and 9 genes.

1. ATP:pyruvate 2-O-phosphotransferase, EC 2.7.1.40
   ADP + H+ + Phosphoenolpyruvate -> ATP + Pyruvate  (cytosol)
   Genes: Rectum_out_p_ctg_gfa_seq_fa_len_circular_83072_81336
   KEGG R00200; MetaNetX MNXR103371

2. (S)-Lactate:NAD+ oxidoreductase, EC 1.1.1.27
   NAD + L-Lactate <-> H+ + Pyruvate + NADH  (cytosol)
   Genes: Rectum_out_p_ctg_gfa_seq_fa_len_circular_339092_338175
   KEGG R00703; MetaNetX MNXR101040

3. GTP:pyruvate 2-O-phosphotransferase, EC 2.7.1.40
   H+ + Phosphoenolpyruvate + GDP -> Pyruvate + GTP  (cytosol)
   Genes: Rectum_out_p_ctg_gfa_seq_fa_len_circular_83072_81336
   KEGG R00430; MetaNetX MNXR100460

4. CTP:pyruvate 2-O-phosphotransferase, EC 2.7.1.40
   H+ + Phosphoenolpyruvate + CDP -> Pyruvate + CTP  (cytosol)
   Genes: Rectum_out_p_ctg_gfa_seq_fa_len_circular_83072_81336
   KEGG R00572; MetaNetX MNXR103373

5. UTP:pyruvate 2-O-phosphotransferase, EC 2.7.1.40
   H+ + UDP + Phosphoenolpyruvate -> UTP + Pyruvate  (cytosol)
   Genes: Rectum_out_p_ctg_gfa_seq_fa_len_circular_83072_81336
   KEGG R00659; MetaNetX MNXR103372

6. ITP:pyruvate 2-O-phosphotransferase, EC 2.7.1.40
   H+ + Phosphoenolpyruvate + IDP -> Pyruvate + ITP  (cytosol)
   Genes: Rectum_out_p_ctg_gfa_seq_fa_len_circular_83072_81336
   KEGG R00724; MetaNetX MNXR103374

7. Ethanol:NAD+ oxidoreductase, EC 1.1.1.1
   NAD + Ethanol <-> H+ + Acetaldehyde + NADH  (cytosol)
   Genes: Rectum_out_p_ctg_gfa_seq_fa_len_circular_577163_579745
   KEGG R00754; MetaNetX MNXR95725

8. acetaldehyde:NAD+ oxidoreductase (CoA-acetylating), EC 1.2.1.10
   NAD + CoA + Acetaldehyde <-> H+ + Acetyl-CoA + NADH  (cytosol)
   Genes: Rectum_out_p_ctg_gfa_seq_fa_len_circular_577163_579745
   KEGG R00228; MetaNetX MNXR95210

9. D-glucose-6-phosphate aldose-ketose-isomerase, EC 5.3.1.9
   D-glucose-6-phosphate <-> D-fructose-6-phosphate  (cytosol)
   Genes: Rectum_out_p_ctg_gfa_seq_fa_len_circular_1197154_1198485
   KEGG R00771; MetaNetX MNXR106678

10. beta-D-Glucose 6-phosphate ketol-isomerase, EC 5.3.1.9
   beta-D-Glucose 6-phosphate <-> D-fructose-6-phosphate  (cytosol)
   Genes: Rectum_out_p_ctg_gfa_seq_fa_len_circular_1197154_1198485

11. Glycerol:NAD+ oxidoreductase, EC 1.1.1.1
   NAD + Glycerol <-> H+ + NADH + D-Glyceraldehyde  (cytosol)
   Genes: Rectum_out_p_ctg_gfa_seq_fa_len_circular_1360688_1359846 or Rectum_out_p_ctg_gfa_seq_fa_len_circular_577163_579745
   KEGG R01036; MetaNetX MNXR95709

12. D-Glyceraldehyde-3-phosphate:NAD+ oxidoreductase(phosphorylating), EC 1.2.1.12
   Phosphate + NAD + Glyceraldehyde3-phosphate <-> H+ + NADH + 1,3-Bisphospho-D-glycerate  (cytosol)
   Genes: Rectum_out_p_ctg_gfa_seq_fa_len_circular_84180_83185
   KEGG R01061; MetaNetX MNXR100040

13. ATP:3-phospho-D-glycerate 1-phosphotransferase, EC 2.7.2.3
   ATP + 3-Phosphoglycerate <-> ADP + 1,3-Bisphospho-D-glycerate  (cytosol)
   Genes: Rectum_out_p_ctg_gfa_seq_fa_len_circular_357810_356629
   KEGG R01512; MetaNetX MNXR102538

14. dATP:pyruvate 2-O-phosphotransferase, EC 2.7.1.40
   H+ + Phosphoenolpyruvate + dADP -> Pyruvate + dATP  (cytosol)
   Genes: Rectum_out_p_ctg_gfa_seq_fa_len_circular_83072_81336
   KEGG R01138; MetaNetX MNXR97145

15. butanal:NAD+ oxidoreductase (CoA-acylating), EC 1.2.1.57
   NAD + CoA + Butanal <-> H+ + NADH + Butyryl-CoA  (cytosol)
   Genes: Rectum_out_p_ctg_gfa_seq_fa_len_circular_577163_579745
   KEGG R01172; MetaNetX MNXR96320

16. 2-Phospho-D-glycerate 2,3-phosphomutase, EC 5.4.2.12
   2-Phospho-D-glycerate <-> 3-Phosphoglycerate  (cytosol)
   Genes: Rectum_out_p_ctg_gfa_seq_fa_len_circular_355756_354257
   KEGG R01518; MetaNetX MNXR102547

17. D-Ribulose-5-phosphate 3-epimerase, EC 5.1.3.1
   D-Ribulose5-phosphate <-> D-Xylulose5-phosphate  (cytosol)
   Genes: Rectum_out_p_ctg_gfa_seq_fa_len_circular_538066_537425
   KEGG R01529; MetaNetX MNXR104083

18. dGTP:pyruvate 2-O-phosphotransferase, EC 2.7.1.40
   H+ + Phosphoenolpyruvate + dGDP -> Pyruvate + dGTP  (cytosol)
   Genes: Rectum_out_p_ctg_gfa_seq_fa_len_circular_83072_81336
   KEGG R01858; MetaNetX MNXR95613

19. Retinol:NAD+ oxidoreductase, EC 1.1.1.1
   NAD + Retinol <-> H+ + NADH + Retinal  (cytosol)
   Genes: Rectum_out_p_ctg_gfa_seq_fa_len_circular_577163_579745
   KEGG R02124; MetaNetX MNXR103439

20. NTP:pyruvate O2-phosphotransferase, EC 2.7.1.40
   H+ + Phosphoenolpyruvate + NDP -> Pyruvate + NTP  (cytosol)
   Genes: Rectum_out_p_ctg_gfa_seq_fa_len_circular_83072_81336
   KEGG R02320; MetaNetX MNXR107441

21. Propane-1,3-diol:NAD+ 1-oxidoreductase, EC 1.1.1.1
   H+ + NADH + Propanal <-> NAD + Optal  (cytosol)
   Genes: Rectum_out_p_ctg_gfa_seq_fa_len_circular_577163_579745
   KEGG R02377; MetaNetX MNXR95727

22. Phenylethylalcohol:NAD+ oxidoreductase, EC 1.1.1.1
   NAD + 2-phenylethanol <-> H+ + NADH + alpha-Tolualdehyde  (cytosol)
   Genes: Rectum_out_p_ctg_gfa_seq_fa_len_circular_577163_579745
   KEGG R02611; MetaNetX MNXR95722

23. alpha-D-Glucose 6-phosphate ketol-isomerase, EC 5.3.1.9
   D-glucose-6-phosphate <-> beta-D-Glucose 6-phosphate  (cytosol)
   Genes: Rectum_out_p_ctg_gfa_seq_fa_len_circular_1197154_1198485

24. 3-Mercaptolactate:NAD+ oxidoreductase, EC 1.1.1.27
   NAD + 3-Mercaptolactate <-> H+ + NADH + Mercaptopyruvate  (cytosol)
   Genes: Rectum_out_p_ctg_gfa_seq_fa_len_circular_339092_338175
   KEGG R03104; MetaNetX MNXR107949

25. 4-Hydroxyphenylethanol:NAD+ oxidoreductase, EC 1.1.1.1
   NAD + Tyrosol <-> H+ + NADH + 4-Hydroxyphenylacetaldehyde  (cytosol)
   Genes: Rectum_out_p_ctg_gfa_seq_fa_len_circular_577163_579745
   KEGG R04304; MetaNetX MNXR108795

26. rxn03282, EC 1.1.1.1
   NAD + 5beta-Cholestane-3alpha,7alpha,26-triol <-> H+ + NADH + 3alpha,7alpha-Dihydroxy-5beta-cholestan-26-al  (cytosol)
   Genes: Rectum_out_p_ctg_gfa_seq_fa_len_circular_577163_579745
   KEGG R04805; MetaNetX MNXR109129

27. 3,4-Dihydroxyphenylethyleneglycol:NAD+ oxidoreductase, EC 1.1.1.1
   NAD + 3,4-Dihydroxyphenylethyleneglycol <-> H+ + NADH + 3,4-Dihydroxymandelaldehyde  (cytosol)
   Genes: Rectum_out_p_ctg_gfa_seq_fa_len_circular_577163_579745
   KEGG R04880; MetaNetX MNXR94833

28. 3-Methylbutanol:NAD(P) oxidoreductase, EC 1.1.1.1
   NAD + Isoamyl alcohol <-> H+ + NADH + 3-Methylbutanal  (cytosol)
   Genes: Rectum_out_p_ctg_gfa_seq_fa_len_circular_577163_579745
   MetaNetX MNXR95720

29. 1-hydroxymethylnaphthalene:NAD+ oxidoreductase, EC 1.1.1.1
   NAD + 1-Naphthalenemethanol <-> H+ + NADH + 1-Naphthaldehyde  (cytosol)
   Genes: Rectum_out_p_ctg_gfa_seq_fa_len_circular_577163_579745
   KEGG R06917; MetaNetX MNXR110642

30. (2-naphthyl)methanol:NAD+ oxidoreductase, EC 1.1.1.1
   NAD + (2-Naphthyl)methanol <-> H+ + NADH + 2-Naphthaldehyde  (cytosol)
   Genes: Rectum_out_p_ctg_gfa_seq_fa_len_circular_577163_579745
   KEGG R06927; MetaNetX MNXR110652

31. Trichloroethanol:NAD+ oxidoreductase, EC 1.1.1.1
   H+ + NADH + Chloral hydrate -> H2O + NAD + Trichloroethanol  (cytosol)
   Genes: Rectum_out_p_ctg_gfa_seq_fa_len_circular_577163_579745
   KEGG R07105; MetaNetX MNXR110813

32. alcophosphamide:NAD+ oxidoreductase, EC 1.1.1.1
   H+ + NADH + Aldophosphamide <-> NAD + Alcophosphamide  (cytosol)
   Genes: Rectum_out_p_ctg_gfa_seq_fa_len_circular_577163_579745
   KEGG R08281; MetaNetX MNXR111836

33. 2-phenyl-1,3-propanediol monocarbamate:NAD+ oxidoreductase, EC 1.1.1.1
   NAD + 2-Phenyl-1,3-propanediol monocarbamate <-> H+ + NADH + 3-Carbamoyl-2-phenylpropionaldehyde  (cytosol)
   Genes: Rectum_out_p_ctg_gfa_seq_fa_len_circular_577163_579745
   KEGG R08306; MetaNetX MNXR111858

34. 4-hydroxy-5-phenyltetrahydro-1,3-oxazin-2-one:NAD+ oxidoreductase, EC 1.1.1.1
   NAD + 4-Hydroxy-5-phenyltetrahydro-1,3-oxazin-2-one <-> H+ + NADH + 5-Phenyl-1,3-oxazinane-2,4-dione  (cytosol)
   Genes: Rectum_out_p_ctg_gfa_seq_fa_len_circular_577163_579745
   KEGG R08310; MetaNetX MNXR111862

35. trans-3-Chloro-2-propene-1-ol:NAD+ oxidoreductase, EC 1.1.1.1
   NAD + trans-3-Chloro-2-propene-1-ol <-> H+ + NADH + 3-Chloroallyl aldehyde  (cytosol)
   Genes: Rectum_out_p_ctg_gfa_seq_fa_len_circular_577163_579745
   KEGG R05233; MetaNetX MNXR109409

36. cis-3-Chloro-2-propene-1-ol:NAD+ oxidoreductase, EC 1.1.1.1
   NAD + cis-3-Chloro-2-propene-1-ol <-> H+ + NADH + cis-3-Chloroallyl aldehyde  (cytosol)
   Genes: Rectum_out_p_ctg_gfa_seq_fa_len_circular_577163_579745
   KEGG R05234; MetaNetX MNXR109410

37. alpha-D-Glucose 6-phosphate ketol-isomerase, EC 5.3.1.9
   6-O-phosphonato-alpha-D-glucopyranose <-> 6-O-phosphonato-beta-D-fructofuranose  (cytosol)
   Genes: Rectum_out_p_ctg_gfa_seq_fa_len_circular_1197154_1198485

38. Ribulose Phosphate 3 Epimerase, EC 5.1.3.1
   L-ribulose-5-phosphate <-> L-Xylulose 5-phosphate  (cytosol)
   Genes: Rectum_out_p_ctg_gfa_seq_fa_len_circular_538066_537425

Genes: Rectum_out_p_ctg_gfa_seq_fa_len_circular_83072_81336, Rectum_out_p_ctg_gfa_seq_fa_len_circular_577163_579745, Rectum_out_p_ctg_gfa_seq_fa_len_circular_339092_338175, Rectum_out_p_ctg_gfa_seq_fa_len_circular_1197154_1198485, Rectum_out_p_ctg_gfa_seq_fa_len_circular_1360688_1359846, Rectum_out_p_ctg_gfa_seq_fa_len_circular_84180_83185, Rectum_out_p_ctg_gfa_seq_fa_len_circular_357810_356629, Rectum_out_p_ctg_gfa_seq_fa_len_circular_355756_354257, Rectum_out_p_ctg_gfa_seq_fa_len_circular_538066_537425

Subsystem: heterolactic fermentation